Vitamin A metabolism in Klebsiella pneumoniae VAKPC280
Subsystem of AGORA2 Klebsiella pneumoniae VAKPC280, a genome-scale metabolic model of Klebsiella pneumoniae VAKPC280, version 2.01. It holds 6 reactions and 19 genes.
Reactions are grouped by the subsystem they have in other AGORA2 strains.

1. Retinol Dehydrogenase (All-Trans), EC 1.1.1.1, 1.1.1.105
   NAD+ + All-trans-Retinol ⇌ H+ + NADH + All-trans-Retinal  (cytoplasm)
   Genes: WP_002901714.1 or HK41_RS0126795 or WP_002886990.1 or HK41_RS13320 or HK41_RS07165 or WP_004151585.1 or HK41_RS24060 or WP_002901258.1 or WP_004151427.1 or HK41_RS10730 or HK41_RS19925 or WP_004151164.1 or WP_002904422.1
   Rhea 21287; KEGG R02124; MetaNetX MNXR103439

2. Retinal Dehydrogenase, EC 1.2.1.36
   H2O + NAD+ + All-trans-Retinal → 2 H+ + NADH + all-trans-retinoate  (cytoplasm)
   Genes: WP_004151587.1 or HK41_RS09845
   Rhea 42083; KEGG R02123; MetaNetX MNXR103412

3. Retinol Isomerase (11-Cis), EC 5.2.1.7
   All-trans-Retinol ⇌ 11-cis-retinol  (cytoplasm)
   Genes: WP_002922909.1
   MetaNetX MNXR104002

4. Long-Chain-Alcohol O-Fatty-Acyltransferase, EC 2.3.1.75, 2.3.1.76, 2.3.1.135
   Palmitoyl-CoA (n-C16:0CoA) + 11-cis-retinol ⇌ 11-Cis-Retinyl-Palmitate + CoA  (cytoplasm)
   Genes: HK41_RS00360 or WP_002913196.1 or WP_002913722.1
   KEGG R08381

5. Acyl-CoA:retinol O-acyltransferase
   Acyl coenzyme A + All-trans-Retinol ⇌ Retinyl Ester + CoA + H+  (cytoplasm)
   Genes: HK41_RS00360 or WP_002913196.1 or WP_002913722.1

6. retinal:NAD+ oxidoreductase
   9-cis-Retinal + H2O + NAD+ ⇌ 9-cis-retinoate + 2 H+ + NADH  (cytoplasm)
   Genes: WP_004151587.1 or HK41_RS09845